sedoheptulose bisphosphate bypass in an organism or community that the file does not name
Subsystem of filtered-Reactions.tbl (DriesClose/Validation-PaRMMoSaHN), a genome-scale metabolic model of an organism or community that the file does not name. It holds 4 reactions and 1 gene.

- D-fructose-1,6-bisphosphate ⇌ Glycerone-phosphate + Glyceraldehyde3-phosphate in the cytosol. D-fructose-1,6-bisphosphate D-glyceraldehyde-3-phosphate-lyase (glycerone-phosphate-forming) (EC 4.1.2.13, 4.1.2.7), encoded by KDHFCO_11230. KEGG R01068; MetaNetX MNXR99459.
- Sedoheptulose 1,7-bisphosphate ⇌ Glycerone-phosphate + D-Erythrose4-phosphate in the cytosol. Sedoheptulose 1,7-bisphosphate D-glyceraldehyde-3-phosphate-lyase (EC 4.1.2.13, 4.1.2.7), encoded by KDHFCO_11230. KEGG R01829; MetaNetX MNXR99461.
- D-fructose-1-phosphate ⇌ Glycerone-phosphate + D-Glyceraldehyde in the cytosol. D-Fructose 1-phosphate D-glyceraldehyde-3-phosphate-lyase (EC 4.1.2.13, 4.1.2.7), encoded by KDHFCO_11230. KEGG R02568; MetaNetX MNXR99460.
- 1,6-di-O-phosphonato-beta-D-fructofuranose ⇌ Glycerone-phosphate + Glyceraldehyde3-phosphate in the cytosol. beta-D-fructose-1,6-bisphosphate D-glyceraldehyde-3-phosphate-lyase (glycerone-phosphate-forming) (EC 4.1.2.13, 4.1.2.7), encoded by KDHFCO_11230.